One subsystem of AGORA2 Eubacterium sp SB2, a genome-scale metabolic model of Eubacterium sp SB2, version 2.01: 130 reactions and 25 genes.

1. anteisoheptadecanoyl-UDP-glucosyltransferase (monoglucosyl)
   1,2-Dianteisoheptadecanoyl-sn-glycerol + UDPglucose <-> proton + Monoglucosyl-1,2 dianteisoheptadecanoylglycerol + UDP  (cytosol)
   Genes: BN1938_RS15180

2. anteisoheptadecanoyl-UDP-glucosyltransferase (diglucosyl)
   Monoglucosyl-1,2 dianteisoheptadecanoylglycerol + UDPglucose <-> Diglucosyl-1,2 dianteisoheptadecanoylglycerol + proton + UDP  (cytosol)
   Genes: BN1938_RS15180

3. anteisopentadecanoyl-UDP-glucosyltransferase (monoglucosyl)
   1,2-Dianteisopentadecanoyl-sn-glycerol + UDPglucose <-> proton + Monoglucosyl-1,2 dianteisopentadecanoylglycerol + UDP  (cytosol)
   Genes: BN1938_RS15180

4. anteisopentadecanoyl-UDP-glucosyltransferase (diglucosyl)
   Monoglucosyl-1,2 dianteisopentadecanoylglycerol + UDPglucose <-> Diglucosyl-1,2 dianteisopentadecanoylglycerol + proton + UDP  (cytosol)
   Genes: BN1938_RS15180

5. diacylglycerol kinase (n-C18:0), EC 2.7.1.107
   1,2-Diacyl-sn-glycerol (dioctadecanoyl, n-C18:0) + ATP -> ADP + proton + 1,2-dioctadecanoyl-sn-glycerol 3-phosphate  (cytosol)

6. CDP-diacylglycerol synthetase (n-C18:0), EC 2.7.7.41
   CTP + proton + 1,2-dioctadecanoyl-sn-glycerol 3-phosphate -> CDP-1,2-dioctadecanoylglycerol + Diphosphate  (cytosol)
   Genes: BN1938_RS00190

7. Phosphatidylglycerol synthase (n-C18:0), EC 2.7.8.5
   CDP-1,2-dioctadecanoylglycerol + Glycerol 3-phosphate -> CMP + proton + Phosphatidylglycerophosphate (dioctadecanoyl, n-C18:0)  (cytosol)
   Genes: BN1938_RS21560

8. phosphatidylglycerol phosphate phosphatase (n-C18:0), EC 3.1.3.27
   Water + Phosphatidylglycerophosphate (dioctadecanoyl, n-C18:0) -> Phosphatidylglycerol (dioctadecanoyl, n-C18:0) + hydrogenphosphate  (cytosol)

9. stearoyl-cardiolipin synthase, EC 2.7.8.-
   2 Phosphatidylglycerol (dioctadecanoyl, n-C18:0) <-> cardiolipin (tetraoctadecanoyl, n-C18:0) + Glycerol  (cytosol)

10. Glycerol dehydrogenase, EC 1.1.1.6
   Glycerol + Nicotinamide adenine dinucleotide -> glycerone + proton + Nicotinamide adenine dinucleotide - reduced  (cytosol)
   Genes: BN1938_RS01860 or BN1938_RS01510

11. Glycerol Kinase, EC 2.7.1.30
   ATP + Glycerol -> ADP + Glycerol 3-phosphate + proton  (cytosol)
   Genes: BN1938_RS13585 or BN1938_RS05665 or BN1938_RS15675

12. glycerol-3-phosphate acyltransferase (C12:0), EC 2.3.1.15
   Dodecanoyl-ACP (n-C12:0ACP) + Glycerol 3-phosphate -> 1-acyl-sn-glycerol 3-phosphate(2-) + acyl carrier protein  (cytosol)
   Genes: BN1938_RS23135 or (BN1938_RS17860 or BN1938_RS21740)

13. Lysophospholipase L1 (2-acylglycerophosphotidate, n-C12:0), EC 3.1.1.5
   1-acyl-sn-glycerol 3-phosphate(2-) + Water -> laurate + Glycerol 3-phosphate + proton  (cytosol)
   Genes: BN1938_RS02545

14. glycerol-3-phosphate acyltransferase (C14:0), EC 2.3.1.15
   Glycerol 3-phosphate + Myristoyl-ACP (n-C14:0ACP) -> 1-tetradecanoyl-sn-glycerol 3-phosphate + acyl carrier protein  (cytosol)
   Genes: BN1938_RS23135

15. 1-tetradecanoyl-sn-glycerol 3-phosphate O-acyltransferase (n-C14:0), EC 2.3.1.51
   1-tetradecanoyl-sn-glycerol 3-phosphate + Myristoyl-ACP (n-C14:0ACP) -> acyl carrier protein + 1,2-ditetradecanoyl-sn-glycerol 3-phosphate  (cytosol)
   Genes: BN1938_RS03300 or BN1938_RS11240

16. CDP-diacylglycerol synthetase (n-C14:0), EC 2.7.7.41
   CTP + proton + 1,2-ditetradecanoyl-sn-glycerol 3-phosphate -> CDP-1,2-ditetradecanoylglycerol + Diphosphate  (cytosol)
   Genes: BN1938_RS00190

17. Phosphatidylglycerol synthase (n-C14:0), EC 2.7.8.5
   CDP-1,2-ditetradecanoylglycerol + Glycerol 3-phosphate -> CMP + proton + Phosphatidylglycerophosphate (ditetradecanoyl, n-C14:0)  (cytosol)
   Genes: BN1938_RS21560

18. Phosphatidylserine syntase (n-C14:0), EC 2.7.8.8
   CDP-1,2-ditetradecanoylglycerol + L-serine -> CMP + proton + phosphatidylserine (ditetradecanoyl, n-C14:0)  (cytosol)
   Genes: BN1938_RS14435 or BN1938_RS19960

19. Phosphatidylserine decarboxylase (n-C14:0), EC 4.1.1.65
   proton + phosphatidylserine (ditetradecanoyl, n-C14:0) -> Carbon dioxide + phosphatidylethanolamine (ditetradecanoyl, n-C14:0)  (cytosol)
   Genes: BN1938_RS19965 or BN1938_RS14430

20. Lysophospholipase L1 (2-acylglycerophosphotidate, n-C14:0), EC 3.1.1.5
   1-tetradecanoyl-sn-glycerol 3-phosphate + Water -> Glycerol 3-phosphate + proton + tetradecanoate (n-C14:0)  (cytosol)
   Genes: BN1938_RS02545

21. glycerol-3-phosphate acyltransferase (C14:1), EC 2.3.1.15
   Glycerol 3-phosphate + cis-tetradec-7-enoyl-[acyl-carrier protein] (n-C14:1) -> 1-tetradec-7-enoyl-sn-glycerol 3-phosphate + acyl carrier protein  (cytosol)
   Genes: BN1938_RS23135 or (BN1938_RS17860 or BN1938_RS21740)

22. Lysophospholipase L1 (2-acylglycerophosphotidate, n-C14:1), EC 3.1.1.5
   1-tetradec-7-enoyl-sn-glycerol 3-phosphate + Water -> Glycerol 3-phosphate + proton + tetradecenoate (n-C14:1)  (cytosol)
   Genes: BN1938_RS02545

23. glycerol-3-phosphate acyltransferase (C16:0), EC 2.3.1.15
   Glycerol 3-phosphate + Palmitoyl-ACP (n-C16:0ACP) -> 1-hexadecanoyl-sn-glycerol 3-phosphate + acyl carrier protein  (cytosol)
   Genes: BN1938_RS23135 or (BN1938_RS17860 or BN1938_RS21740)

24. Lysophospholipase L1 (2-acylglycerophosphotidate, n-C16:0), EC 3.1.1.5
   1-hexadecanoyl-sn-glycerol 3-phosphate + Water -> Glycerol 3-phosphate + proton + Hexadecanoate (n-C16:0)  (cytosol)
   Genes: BN1938_RS02545

25. glycerol-3-phosphate acyltransferase (C16:1), EC 2.3.1.15
   Glycerol 3-phosphate + cis-hexadec-9-enoyl-[acyl-carrier protein] (n-C16:1) -> 1-hexadec-9-enoyl-sn-glycerol 3-phosphate + acyl carrier protein  (cytosol)
   Genes: BN1938_RS23135

26. Lysophospholipase L1 (2-acylglycerophosphotidate, n-C16:1), EC 3.1.1.5
   1-hexadec-9-enoyl-sn-glycerol 3-phosphate + Water -> Glycerol 3-phosphate + proton + Hexadecenoate (n-C16:1)  (cytosol)
   Genes: BN1938_RS02545

27. glycerol-3-phosphate acyltransferase (C18:0), EC 2.3.1.15
   Glycerol 3-phosphate + Octadecanoyl-ACP (n-C18:0ACP) -> 1-octadecanoyl-sn-glycerol 3-phosphate + acyl carrier protein  (cytosol)
   Genes: BN1938_RS23135

28. Lysophospholipase L1 (2-acylglycerophosphotidate, n-C18:0), EC 3.1.1.5
   1-octadecanoyl-sn-glycerol 3-phosphate + Water -> Glycerol 3-phosphate + proton + octadecanoate (n-C18:0)  (cytosol)
   Genes: BN1938_RS02545

29. glycerol-3-phosphate acyltransferase (C18:1), EC 2.3.1.15
   Glycerol 3-phosphate + cis-octadec-11-enoyl-[acyl-carrier protein] (n-C18:1) -> 1-octadec-11-enoyl-sn-glycerol 3-phosphate + acyl carrier protein  (cytosol)
   Genes: BN1938_RS23135

30. 1-octadec-7-enoyl-sn-glycerol 3-phosphate O-acyltransferase (n-C18:1), EC 2.3.1.51
   1-octadec-11-enoyl-sn-glycerol 3-phosphate + cis-octadec-11-enoyl-[acyl-carrier protein] (n-C18:1) -> acyl carrier protein + 1,2-dioctadec-11-enoyl-sn-glycerol 3-phosphate  (cytosol)
   Genes: BN1938_RS11240 or BN1938_RS03300

31. CDP-diacylglycerol synthetase (n-C18:1), EC 2.7.7.41
   CTP + proton + 1,2-dioctadec-11-enoyl-sn-glycerol 3-phosphate -> CDP-1,2-dioctadec-11-enoylglycerol + Diphosphate  (cytosol)
   Genes: BN1938_RS00190

32. Phosphatidylglycerol synthase (n-C18:1), EC 2.7.8.5
   CDP-1,2-dioctadec-11-enoylglycerol + Glycerol 3-phosphate -> CMP + proton + Phosphatidylglycerophosphate (dioctadec-11-enoyl, n-C18:1)  (cytosol)
   Genes: BN1938_RS21560

33. Phosphatidylserine syntase (n-C18:1), EC 2.7.8.8
   CDP-1,2-dioctadec-11-enoylglycerol + L-serine -> CMP + proton + phosphatidylserine (dioctadec-11-enoyl, n-C18:1)  (cytosol)
   Genes: BN1938_RS14435 or BN1938_RS19960

34. Phosphatidylserine decarboxylase (n-C18:1), EC 4.1.1.65
   proton + phosphatidylserine (dioctadec-11-enoyl, n-C18:1) -> Carbon dioxide + phosphatidylethanolamine (dioctadec-11-enoyl, n-C18:1)  (cytosol)
   Genes: BN1938_RS19965 or BN1938_RS14430

35. Lysophospholipase L1 (2-acylglycerophosphotidate, n-C18:1), EC 3.1.1.5
   1-octadec-11-enoyl-sn-glycerol 3-phosphate + Water -> Glycerol 3-phosphate + proton + octadecenoate (n-C18:1)  (cytosol)
   Genes: BN1938_RS02545

36. anteisopentadecanoyl-glycerol-3-phosphate O-acyltransferase, EC 2.3.1.15
   fa4coa,Anteiso-C15:0 CoA Anteisopentadecanoyl-CoA + Glycerol 3-phosphate + proton -> 1-anteisopentadecanoyl-sn-glycerol 3-phosphate (12-methyl-tetradecanoyl, anteiso-C15) + Coenzyme A  (cytosol)
   Genes: BN1938_RS23135

37. anteisoheptadecanoyl-glycerol-3-phosphate O-acyltransferase, EC 2.3.1.15
   fa12coa,Anteiso-C17:0 CoA Anteisoheptadecanoyl-CoA + Glycerol 3-phosphate -> 1-anteisoheptadecanoyl-sn-glycerol 3-phosphate (14-methyl-hexadecanoyl, anteiso-C17) + Coenzyme A  (cytosol)
   Genes: BN1938_RS23135

38. isotetradecanoyl-glycerol-3-phosphate O-acyltransferase, EC 2.3.1.15
   Glycerol 3-phosphate + proton + fa1coa,Iso-C14:0 CoA Isotetradecanoyl-CoA -> 1-isotetradecanoyl-sn-glycerol 3-phosphate (12-methyl-tridecanoyl, iso-C14) + Coenzyme A  (cytosol)
   Genes: BN1938_RS23135

39. isopentadecanoyl-glycerol-3-phosphate O-acyltransferase, EC 2.3.1.15
   Glycerol 3-phosphate + proton + fa3coa,Iso-C15:0 CoA Isopentadecanoyl-CoA -> 1-isopentadecanoyl-sn-glycerol 3-phosphate (13-methyl-tetradecanoyl, iso-C15) + Coenzyme A  (cytosol)
   Genes: BN1938_RS23135

40. isohexadecanoyl-glycerol-3-phosphate O-acyltransferase, EC 2.3.1.15
   Glycerol 3-phosphate + proton + fa6coa,Iso-C16:0 CoA Isohexadecanoyl-CoA -> 1-isohexadecanoyl-sn-glycerol 3-phosphate (14-methyl-pentadecanoyl, iso-C16) + Coenzyme A  (cytosol)
   Genes: BN1938_RS23135

41. isoheptadecanoyl-glycerol-3-phosphate O-acyltransferase, EC 2.3.1.15
   Glycerol 3-phosphate + fa11coa, Iso-C17:0 CoA Isoheptadecanoyl-CoA -> 1-isoheptadecanoyl-sn-glycerol 3-phosphate (15-methyl-hexadecanoyl, iso-C17) + Coenzyme A  (cytosol)
   Genes: BN1938_RS23135

42. glycerol-3-phosphate cytidylyltransferase, EC 2.7.7.39
   CTP + Glycerol 3-phosphate + proton -> CDPglycerol + Diphosphate  (cytosol)
   Genes: BN1938_RS18675

43. Glycerol-3-Phosphate Dehydrogenase (NAD), EC 1.1.1.94
   Glycerol 3-phosphate + Nicotinamide adenine dinucleotide <-> Dihydroxyacetone phosphate + proton + Nicotinamide adenine dinucleotide - reduced  (cytosol)
   Genes: BN1938_RS21690

44. glycerol-3-phosphate dehydrogenase (NADP), EC 1.1.1.94
   Glycerol 3-phosphate + Nicotinamide adenine dinucleotide phosphate -> Dihydroxyacetone phosphate + proton + Nicotinamide adenine dinucleotide phosphate - reduced  (cytosol)
   Genes: BN1938_RS21690

45. glycerol-3-phosphate dehydrogenase (ubiquinone-8), EC 1.1.99.5
   Glycerol 3-phosphate + Ubiquinone-8 -> Dihydroxyacetone phosphate + Ubiquinol-8  (cytosol)
   Genes: BN1938_RS08765 or BN1938_RS08770

46. glycerol-3-phosphate dehydrogenase (menaquinone-8), EC 1.1.99.5
   Glycerol 3-phosphate + Menaquinone 8 -> Dihydroxyacetone phosphate + Menaquinol 8  (cytosol)
   Genes: BN1938_RS08765

47. glycerol-3-phosphate dehydrogenase (demethylmenaquinone-8), EC 1.1.99.5
   2-Demethylmenaquinone 8 + Glycerol 3-phosphate -> 2-Demethylmenaquinol 8 + Dihydroxyacetone phosphate  (cytosol)
   Genes: BN1938_RS08765

48. glycerol 3 phosphate dehydrogenase FAD, EC 1.1.5.3
   Flavin adenine dinucleotide oxidized + Glycerol 3-phosphate -> Dihydroxyacetone phosphate + Flavin adenine dinucleotide reduced  (cytosol)
   Genes: BN1938_RS08765

49. Phosphatidylglycerol synthase (n-C12:0), EC 2.7.8.5
   CDP-1,2-didodecanoylglycerol + Glycerol 3-phosphate -> CMP + proton + Phosphatidylglycerophosphate (didodecanoyl, n-C12:0)  (cytosol)
   Genes: BN1938_RS21560

50. Phosphatidylglycerol synthase (n-C14:1), EC 2.7.8.5
   CDP-1,2-ditetradec-7-enoylglycerol + Glycerol 3-phosphate -> CMP + proton + Phosphatidylglycerophosphate (ditetradec-7-enoyl, n-C14:1)  (cytosol)
   Genes: BN1938_RS21560

51. Phosphatidylglycerol synthase (n-C16:0), EC 2.7.8.5
   CDP-1,2-dihexadecanoylglycerol + Glycerol 3-phosphate -> CMP + proton + Phosphatidylglycerophosphate (dihexadecanoyl, n-C16:0)  (cytosol)
   Genes: BN1938_RS21560

52. Phosphatidylglycerol synthase (n-C16:1), EC 2.7.8.5
   CDP-1,2-dihexadec-9-enoylglycerol + Glycerol 3-phosphate -> CMP + proton + Phosphatidylglycerophosphate (dihexadec-9-enoyl, n-C16:1)  (cytosol)
   Genes: BN1938_RS21560

53. anteisopentadecanoyl-CDPdiacylglycerolsn-glycerol-3-phosphate 3-phosphatidyltransferase, EC 2.7.8.5
   CDP-1,2-dianteisopentadecanoylglycerol (12-methyl-tetradecanoyl, anteiso-C15) + Glycerol 3-phosphate -> CMP + proton + Phosphatidylglycerophosphate (12-methyl-tetradecanoyl, anteiso-C15)  (cytosol)
   Genes: BN1938_RS21560

54. anteisoheptadecanoyl-CDPdiacylglycerolsn-glycerol-3-phosphate 3-phosphatidyltransferase, EC 2.7.8.5
   CDP-1,2-dianteisoheptadecanoylglycerol (14-methyl-hexadecanoyl, anteiso-C17) + Glycerol 3-phosphate -> CMP + proton + Phosphatidylglycerophosphate (14-methyl-hexadecanoyl, anteiso-C17)  (cytosol)
   Genes: BN1938_RS21560

55. isotetradecanoyl-CDPdiacylglycerolsn-glycerol-3-phosphate 3-phosphatidyltransferase, EC 2.7.8.5
   CDP-1,2-diisotetradecanoylglycerol (12-methyl-tridecanoyl, iso-C14) + Glycerol 3-phosphate -> CMP + proton + Phosphatidylglycerophosphate (12-methyltridecanoyl, iso-C14)  (cytosol)
   Genes: BN1938_RS21560

56. isopentadecanoyl-CDPdiacylglycerolsn-glycerol-3-phosphate 3-phosphatidyltransferase, EC 2.7.8.5
   CDP-1,2-diisopentadecanoylglycerol (13-methyl-tetradecanoyl, iso-C15) + Glycerol 3-phosphate -> CMP + proton + Phosphatidylglycerophosphate (13-methyltetradecanoyl, iso-C15)  (cytosol)
   Genes: BN1938_RS21560

57. isohexadecanoyl-CDPdiacylglycerolsn-glycerol-3-phosphate 3-phosphatidyltransferase, EC 2.7.8.5
   CDP-1,2-diisohexadecanoylglycerol (14-methyl-pentadecanoyl, iso-C16) + Glycerol 3-phosphate -> CMP + proton + Phosphatidylglycerophosphate (14-methylpentadecanoyl, iso-C16)  (cytosol)
   Genes: BN1938_RS21560

58. isoheptadecanoyl-CDPdiacylglycerolsn-glycerol-3-phosphate 3-phosphatidyltransferase, EC 2.7.8.5
   CDP-1,2-diisoheptadecanoylglycerol (15-methyl-hexadecanoyl, iso-C17) + Glycerol 3-phosphate -> CMP + proton + Phosphatidylglycerophosphate (15-methyl-hexadecanoyl, iso-C17)  (cytosol)
   Genes: BN1938_RS21560

59. Phosphatidylserine syntase (n-C18:0), EC 2.7.8.8
   CDP-1,2-dioctadecanoylglycerol + L-serine -> CMP + proton + phosphatidylserine (dioctadecanoyl, n-C18:0)  (cytosol)
   Genes: BN1938_RS19960 or BN1938_RS14435

60. Phosphatidylserine decarboxylase (n-C18:0), EC 4.1.1.65
   proton + phosphatidylserine (dioctadecanoyl, n-C18:0) -> Carbon dioxide + phosphatidylethanolamine (dioctadecanoyl, n-C18:0)  (cytosol)
   Genes: BN1938_RS19965 or BN1938_RS14430

61. CDP-diacylglycerol synthetase (n-C12:0), EC 2.7.7.41
   CTP + proton + 1,2-didodecanoyl-sn-glycerol 3-phosphate -> CDP-1,2-didodecanoylglycerol + Diphosphate  (cytosol)
   Genes: BN1938_RS00190

62. Phosphatidylserine syntase (n-C12:0), EC 2.7.8.8
   CDP-1,2-didodecanoylglycerol + L-serine -> CMP + proton + phosphatidylserine (didodecanoyl, n-C12:0)  (cytosol)
   Genes: BN1938_RS19960 or BN1938_RS14435

63. Phosphatidylserine decarboxylase (n-C12:0), EC 4.1.1.65
   proton + phosphatidylserine (didodecanoyl, n-C12:0) -> Carbon dioxide + phosphatidylethanolamine (didodecanoyl, n-C12:0)  (cytosol)
   Genes: BN1938_RS19965 or BN1938_RS14430

64. CDP-diacylglycerol synthetase (n-C14:1), EC 2.7.7.41
   CTP + proton + 1,2-ditetradec-7-enoyl-sn-glycerol 3-phosphate -> CDP-1,2-ditetradec-7-enoylglycerol + Diphosphate  (cytosol)
   Genes: BN1938_RS00190

65. Phosphatidylserine syntase (n-C14:1), EC 2.7.8.8
   CDP-1,2-ditetradec-7-enoylglycerol + L-serine -> CMP + proton + phosphatidylserine (ditetradec-7-enoyl, n-C14:1)  (cytosol)
   Genes: BN1938_RS14435 or BN1938_RS19960

66. Phosphatidylserine decarboxylase (n-C14:1), EC 4.1.1.65
   proton + phosphatidylserine (ditetradec-7-enoyl, n-C14:1) -> Carbon dioxide + phosphatidylethanolamine (ditetradec-7-enoyl, n-C14:1)  (cytosol)
   Genes: BN1938_RS19965 or BN1938_RS14430

67. CDP-diacylglycerol synthetase (n-C16:0), EC 2.7.7.41
   CTP + proton + 1,2-dihexadecanoyl-sn-glycerol 3-phosphate -> CDP-1,2-dihexadecanoylglycerol + Diphosphate  (cytosol)
   Genes: BN1938_RS00190

68. Phosphatidylserine syntase (n-C16:0), EC 2.7.8.8
   CDP-1,2-dihexadecanoylglycerol + L-serine -> CMP + proton + phosphatidylserine (dihexadecanoyl, n-C16:0)  (cytosol)
   Genes: BN1938_RS19960 or BN1938_RS14435

69. Phosphatidylserine decarboxylase (n-C16:0), EC 4.1.1.65
   proton + phosphatidylserine (dihexadecanoyl, n-C16:0) -> Carbon dioxide + phosphatidylethanolamine (dihexadecanoyl, n-C16:0)  (cytosol)
   Genes: BN1938_RS14430 or BN1938_RS19965

70. CDP-diacylglycerol synthetase (n-C16:1), EC 2.7.7.41
   CTP + proton + 1,2-dihexadec-9-enoyl-sn-glycerol 3-phosphate -> CDP-1,2-dihexadec-9-enoylglycerol + Diphosphate  (cytosol)
   Genes: BN1938_RS00190

71. Phosphatidylserine syntase (n-C16:1), EC 2.7.8.8
   CDP-1,2-dihexadec-9-enoylglycerol + L-serine -> CMP + proton + phosphatidylserine (dihexadec-9-enoyl, n-C16:1)  (cytosol)
   Genes: BN1938_RS19960 or BN1938_RS14435

72. Phosphatidylserine decarboxylase (n-C16:1), EC 4.1.1.65
   proton + phosphatidylserine (dihexadec-9-enoyl, n-C16:1) -> Carbon dioxide + phosphatidylethanolamine (dihexadec-9enoyl, n-C16:1)  (cytosol)
   Genes: BN1938_RS19965 or BN1938_RS14430

73. anteisopentadecanoyl-phosphatidate cytidylyltransferase, EC 2.7.7.41
   CTP + proton + 1,2-dianteisopentadecanoyl-sn-glycerol 3-phosphate (12-methyl-tetradecanoyl, anteiso-C15) -> CDP-1,2-dianteisopentadecanoylglycerol (12-methyl-tetradecanoyl, anteiso-C15) + Diphosphate  (cytosol)
   Genes: BN1938_RS00190

74. anteisopentadecanoyl-CDPdiacylglycerol-serine O-phosphatidyltransferase, EC 2.7.8.8
   CDP-1,2-dianteisopentadecanoylglycerol (12-methyl-tetradecanoyl, anteiso-C15) + L-serine -> CMP + proton + Phosphatidylserine (12-methyl-tetradecanoyl, anteiso-C15)  (cytosol)
   Genes: BN1938_RS19960 or BN1938_RS14435

75. anteisopentadecanoyl-phosphatidylserine decarboxylase, EC 4.1.1.65
   proton + Phosphatidylserine (12-methyl-tetradecanoyl, anteiso-C15) -> Carbon dioxide + Phosphatidylethanolamine (12-methyl-tetradecanoyl, anteiso-C15)  (cytosol)
   Genes: BN1938_RS19965 or BN1938_RS14430

76. anteisoheptadecanoyl-phosphatidate cytidylyltransferase, EC 2.7.7.41
   CTP + proton + 1,2-dianteisoheptadecanoyl-sn-glycerol 3-phosphate (14-methyl-hexadecanoyl, anteiso-C17) -> CDP-1,2-dianteisoheptadecanoylglycerol (14-methyl-hexadecanoyl, anteiso-C17) + Diphosphate  (cytosol)
   Genes: BN1938_RS00190

77. anteisoheptadecanoyl-CDPdiacylglycerol-serine O-phosphatidyltransferase, EC 2.7.8.8
   CDP-1,2-dianteisoheptadecanoylglycerol (14-methyl-hexadecanoyl, anteiso-C17) + L-serine -> CMP + proton + Phosphatidylserine (14-methyl-hexadecanoyl, anteiso-C17)  (cytosol)
   Genes: BN1938_RS19960 or BN1938_RS14435

78. anteisoheptadecanoyl-phosphatidylserine decarboxylase, EC 4.1.1.65
   proton + Phosphatidylserine (14-methyl-hexadecanoyl, anteiso-C17) -> Carbon dioxide + Phosphatidylethanolamine (14-methyl-hexadecanoyl, anteiso-C17)  (cytosol)
   Genes: BN1938_RS14430 or BN1938_RS19965

79. isotetradecanoyl-phosphatidate cytidylyltransferase, EC 2.7.7.41
   CTP + proton + 1,2-diisotetradecanoyl-sn-glycerol 3-phosphate (12-methyl-tridecanoyl, iso-C14) -> CDP-1,2-diisotetradecanoylglycerol (12-methyl-tridecanoyl, iso-C14) + Diphosphate  (cytosol)
   Genes: BN1938_RS00190

80. isotetradecanoyl-CDPdiacylglycerol-serine O-phosphatidyltransferase, EC 2.7.8.8
   CDP-1,2-diisotetradecanoylglycerol (12-methyl-tridecanoyl, iso-C14) + L-serine -> CMP + proton + Phosphatidylserine (12-methyl-tridecanoyl, iso-C14)  (cytosol)
   Genes: BN1938_RS19960 or BN1938_RS14435

81. isotetradecanoyl-phosphatidylserine decarboxylase, EC 4.1.1.65
   proton + Phosphatidylserine (12-methyl-tridecanoyl, iso-C14) -> Carbon dioxide + Phosphatidylethanolamine (12-methyl-tridecanoyl, iso-C14)  (cytosol)
   Genes: BN1938_RS19965 or BN1938_RS14430

82. isopentadecanoyl-phosphatidate cytidylyltransferase, EC 2.7.7.41
   CTP + proton + 1,2-diisopentadecanoyl-sn-glycerol 3-phosphate (13-methyl-tetradecanoyl, iso-C15) -> CDP-1,2-diisopentadecanoylglycerol (13-methyl-tetradecanoyl, iso-C15) + Diphosphate  (cytosol)
   Genes: BN1938_RS00190

83. isopentadecanoyl-CDPdiacylglycerol-serine O-phosphatidyltransferase, EC 2.7.8.8
   CDP-1,2-diisopentadecanoylglycerol (13-methyl-tetradecanoyl, iso-C15) + L-serine -> CMP + proton + Phosphatidylserine (13-methyl-tetradecanoyl, iso-C15)  (cytosol)
   Genes: BN1938_RS19960 or BN1938_RS14435

84. isopentadecanoyl-phosphatidylserine decarboxylase, EC 4.1.1.65
   proton + Phosphatidylserine (13-methyl-tetradecanoyl, iso-C15) -> Carbon dioxide + Phosphatidylethanolamine (13-methyl-tetradecanoyl, iso-C15)  (cytosol)
   Genes: BN1938_RS14430 or BN1938_RS19965

85. isohexadecanoyl-phosphatidate cytidylyltransferase, EC 2.7.7.41
   CTP + proton + 1,2-diisohexadecanoyl-sn-glycerol 3-phosphate (14-methyl-pentadecanoyl, iso-C16) -> CDP-1,2-diisohexadecanoylglycerol (14-methyl-pentadecanoyl, iso-C16) + Diphosphate  (cytosol)
   Genes: BN1938_RS00190

86. isohexadecanoyl-CDPdiacylglycerol-serine O-phosphatidyltransferase, EC 2.7.8.8
   CDP-1,2-diisohexadecanoylglycerol (14-methyl-pentadecanoyl, iso-C16) + L-serine -> CMP + proton + Phosphatidylserine (14-methyl-pentadecanoyl, iso-C16)  (cytosol)
   Genes: BN1938_RS14435 or BN1938_RS19960

87. isohexadecanoyl-phosphatidylserine decarboxylase, EC 4.1.1.65
   proton + Phosphatidylserine (14-methyl-pentadecanoyl, iso-C16) -> Carbon dioxide + Phosphatidylethanolamine (14-methyl-pentadecanoyl, iso-C16)  (cytosol)
   Genes: BN1938_RS19965 or BN1938_RS14430

88. isoheptadecanoyl-phosphatidate cytidylyltransferase, EC 2.7.7.41
   CTP + proton + 1,2-diisoheptadecanoyl-sn-glycerol 3-phosphate (15-methyl-hexadecanoyl, iso-C17) -> CDP-1,2-diisoheptadecanoylglycerol (15-methyl-hexadecanoyl, iso-C17) + Diphosphate  (cytosol)
   Genes: BN1938_RS00190

89. isoheptadecanoyl-CDPdiacylglycerol-serine O-phosphatidyltransferase, EC 2.7.8.8
   CDP-1,2-diisoheptadecanoylglycerol (15-methyl-hexadecanoyl, iso-C17) + L-serine -> CMP + proton + Phosphatidylserine (15-methyl-hexadecanoyl, iso-C17)  (cytosol)
   Genes: BN1938_RS14435 or BN1938_RS19960

90. isoheptadecanoyl-phosphatidylserine decarboxylase, EC 4.1.1.65
   proton + Phosphatidylserine (15-methyl-hexadecanoyl, iso-C17) -> Carbon dioxide + Phosphatidylethanolamine (15-methyl-hexadecanoyl, iso-C17)  (cytosol)
   Genes: BN1938_RS19965 or BN1938_RS14430

91. Glycerophosphodiester Phosphodiesterase (Glycerophosphocholine), EC 3.1.4.2, 3.1.4.46
   sn-Glycero-3-phosphocholine + Water -> Choline + Glycerol 3-phosphate + proton  (cytosol)
   Genes: BN1938_RS17480 or BN1938_RS13555

92. Glycerophosphodiester phosphodiesterase (Glycerophosphoserine), EC 3.1.4.46
   Glycerophosphoserine + Water -> Glycerol 3-phosphate + proton + L-serine  (cytosol)
   Genes: BN1938_RS17480 or BN1938_RS13555

93. Lysophospholipase L1 (2-acylglycerophosphoethanolamine, n-C12:0), EC 3.1.1.5
   1-Acyl-sn-glycero-3-phosphoethanolamine (n-C12:0) + Water -> laurate + sn-Glycero-3-phosphoethanolamine + proton  (cytosol)
   Genes: BN1938_RS02545

94. Glycerophosphodiester phosphodiesterase (Glycerophosphoethanolamine), EC 3.1.4.46
   sn-Glycero-3-phosphoethanolamine + Water -> Ethanolamine + Glycerol 3-phosphate + proton  (cytosol)
   Genes: BN1938_RS13555 or BN1938_RS17480

95. Lysophospholipase L1 (2-acylglycerophosphoethanolamine, n-C14:0), EC 3.1.1.5
   1-Acyl-sn-glycero-3-phosphoethanolamine (n-C14:0) + Water -> sn-Glycero-3-phosphoethanolamine + proton + tetradecanoate (n-C14:0)  (cytosol)
   Genes: BN1938_RS02545

96. Lysophospholipase L1 (2-acylglycerophosphoethanolamine, n-C14:1), EC 3.1.1.5
   1-Acyl-sn-glycero-3-phosphoethanolamine (n-C14:1) + Water -> sn-Glycero-3-phosphoethanolamine + proton + tetradecenoate (n-C14:1)  (cytosol)
   Genes: BN1938_RS02545

97. Lysophospholipase L1 (2-acylglycerophosphoethanolamine, n-C16:0), EC 3.1.1.5
   1-Acyl-sn-glycero-3-phosphoethanolamine (n-C16:0) + Water -> sn-Glycero-3-phosphoethanolamine + proton + Hexadecanoate (n-C16:0)  (cytosol)
   Genes: BN1938_RS02545

98. Lysophospholipase L1 (2-acylglycerophosphoethanolamine, n-C16:1), EC 3.1.1.5
   1-Acyl-sn-glycero-3-phosphoethanolamine (n-C16:1) + Water -> sn-Glycero-3-phosphoethanolamine + proton + Hexadecenoate (n-C16:1)  (cytosol)
   Genes: BN1938_RS02545

99. Lysophospholipase L1 (2-acylglycerophosphoethanolamine, n-C18:0), EC 3.1.1.5
   1-Acyl-sn-glycero-3-phosphoethanolamine (n-C18:0) + Water -> sn-Glycero-3-phosphoethanolamine + proton + octadecanoate (n-C18:0)  (cytosol)
   Genes: BN1938_RS02545

100. Lysophospholipase L1 (2-acylglycerophosphoethanolamine, n-C18:1), EC 3.1.1.5
   1-Acyl-sn-glycero-3-phosphoethanolamine (n-C18:1) + Water -> sn-Glycero-3-phosphoethanolamine + proton + octadecenoate (n-C18:1)  (cytosol)
   Genes: BN1938_RS02545

101. Lysophospholipase L1 (2-acylglycerophosphoglycerol, n-C12:0), EC 3.1.1.5
   1-Acyl-sn-glycero-3-phosphoglycerol (n-C12:0) + Water -> laurate + Glycerophosphoglycerol + proton  (cytosol)
   Genes: BN1938_RS02545

102. Glycerophosphodiester phosphodiesterase (Glycerophosphoglycerol), EC 3.1.4.46
   Glycerophosphoglycerol + Water -> Glycerol 3-phosphate + Glycerol + proton  (cytosol)
   Genes: BN1938_RS13555 or BN1938_RS17480

103. Lysophospholipase L1 (2-acylglycerophosphoglycerol, n-C14:0), EC 3.1.1.5
   1-Acyl-sn-glycero-3-phosphoglycerol (n-C14:0) + Water -> Glycerophosphoglycerol + proton + tetradecanoate (n-C14:0)  (cytosol)
   Genes: BN1938_RS02545

104. Lysophospholipase L1 (2-acylglycerophosphoglycerol, n-C14:1), EC 3.1.1.5
   1-Acyl-sn-glycero-3-phosphoglycerol (n-C14:1) + Water -> Glycerophosphoglycerol + proton + tetradecenoate (n-C14:1)  (cytosol)
   Genes: BN1938_RS02545

105. Lysophospholipase L1 (2-acylglycerophosphoglycerol, n-C16:0), EC 3.1.1.5
   1-Acyl-sn-glycero-3-phosphoglycerol (n-C16:0) + Water -> Glycerophosphoglycerol + proton + Hexadecanoate (n-C16:0)  (cytosol)
   Genes: BN1938_RS02545

106. Lysophospholipase L1 (2-acylglycerophosphoglycerol, n-C16:1), EC 3.1.1.5
   1-Acyl-sn-glycero-3-phosphoglycerol (n-C16:1) + Water -> Glycerophosphoglycerol + proton + Hexadecenoate (n-C16:1)  (cytosol)
   Genes: BN1938_RS02545

107. Lysophospholipase L1 (2-acylglycerophosphoglycerol, n-C18:0), EC 3.1.1.5
   1-Acyl-sn-glycero-3-phosphoglycerol (n-C18:0) + Water -> Glycerophosphoglycerol + proton + octadecanoate (n-C18:0)  (cytosol)
   Genes: BN1938_RS02545

108. Lysophospholipase L1 (2-acylglycerophosphoglycerol, n-C18:1), EC 3.1.1.5
   1-Acyl-sn-glycero-3-phosphoglycerol (n-C18:1) + Water -> Glycerophosphoglycerol + proton + octadecenoate (n-C18:1)  (cytosol)
   Genes: BN1938_RS02545

109. Lysophospholipase L2 (2-acylglycerophosphotidate, n-C12:0), EC 3.1.1.5
   2-dodecanoyl-sn-glycerol 3-phosphate + Water -> laurate + Glycerol 3-phosphate + 2 proton  (cytosol)
   Genes: BN1938_RS02545

110. Lysophospholipase L2 (2-acylglycerophosphotidate, n-C14:0), EC 3.1.1.5
   2-tetradecanoyl-sn-glycerol 3-phosphate + Water -> Glycerol 3-phosphate + 2 proton + tetradecanoate (n-C14:0)  (cytosol)
   Genes: BN1938_RS02545

111. Lysophospholipase L2 (2-acylglycerophosphotidate, n-C14:1), EC 3.1.1.5
   2-tetradec-7-enoyl-sn-glycerol 3-phosphate + Water -> Glycerol 3-phosphate + 2 proton + tetradecenoate (n-C14:1)  (cytosol)
   Genes: BN1938_RS02545

112. Lysophospholipase L2 (2-acylglycerophosphotidate, n-C16:0), EC 3.1.1.5
   2-hexadecanoyl-sn-glycerol 3-phosphate + Water -> Glycerol 3-phosphate + 2 proton + Hexadecanoate (n-C16:0)  (cytosol)
   Genes: BN1938_RS02545

113. Lysophospholipase L2 (2-acylglycerophosphotidate, n-C16:1), EC 3.1.1.5
   2-hexadec-9-enoyl-sn-glycerol 3-phosphate + Water -> Glycerol 3-phosphate + 2 proton + Hexadecenoate (n-C16:1)  (cytosol)
   Genes: BN1938_RS02545

114. Lysophospholipase L2 (2-acylglycerophosphotidate, n-C18:0), EC 3.1.1.5
   2-octadecanoyl-sn-glycerol 3-phosphate + Water -> Glycerol 3-phosphate + 2 proton + octadecanoate (n-C18:0)  (cytosol)
   Genes: BN1938_RS02545

115. Lysophospholipase L2 (2-acylglycerophosphotidate, n-C18:1), EC 3.1.1.5
   2-octadec-11-enoyl-sn-glycerol 3-phosphate + Water -> Glycerol 3-phosphate + 2 proton + octadecenoate (n-C18:1)  (cytosol)
   Genes: BN1938_RS02545

116. Lysophospholipase L2 (2-acylglycerophosphoethanolamine, n-C12:0), EC 3.1.1.5
   2-Acyl-sn-glycero-3-phosphoethanolamine (n-C12:0) + Water -> laurate + sn-Glycero-3-phosphoethanolamine + proton  (cytosol)
   Genes: BN1938_RS02545

117. Lysophospholipase L2 (2-acylglycerophosphoethanolamine, n-C14:0), EC 3.1.1.5
   2-Acyl-sn-glycero-3-phosphoethanolamine (n-C14:0) + Water -> sn-Glycero-3-phosphoethanolamine + proton + tetradecanoate (n-C14:0)  (cytosol)
   Genes: BN1938_RS02545

118. Lysophospholipase L2 (2-acylglycerophosphoethanolamine, n-C14:1), EC 3.1.1.5
   2-Acyl-sn-glycero-3-phosphoethanolamine (n-C14:1) + Water -> sn-Glycero-3-phosphoethanolamine + proton + tetradecenoate (n-C14:1)  (cytosol)
   Genes: BN1938_RS02545

119. Lysophospholipase L2 (2-acylglycerophosphoethanolamine, n-C16:0), EC 3.1.1.5
   2-Acyl-sn-glycero-3-phosphoethanolamine (n-C16:0) + Water -> sn-Glycero-3-phosphoethanolamine + proton + Hexadecanoate (n-C16:0)  (cytosol)
   Genes: BN1938_RS02545

120. Lysophospholipase L2 (2-acylglycerophosphoethanolamine, n-C16:1), EC 3.1.1.5
   2-Acyl-sn-glycero-3-phosphoethanolamine (n-C16:1) + Water -> sn-Glycero-3-phosphoethanolamine + proton + Hexadecenoate (n-C16:1)  (cytosol)
   Genes: BN1938_RS02545

121. Lysophospholipase L2 (2-acylglycerophosphoethanolamine, n-C18:0), EC 3.1.1.5
   2-Acyl-sn-glycero-3-phosphoethanolamine (n-C18:0) + Water -> sn-Glycero-3-phosphoethanolamine + proton + octadecanoate (n-C18:0)  (cytosol)
   Genes: BN1938_RS02545

122. Lysophospholipase L2 (2-acylglycerophosphoethanolamine, n-C18:1), EC 3.1.1.5
   2-Acyl-sn-glycero-3-phosphoethanolamine (n-C18:1) + Water -> sn-Glycero-3-phosphoethanolamine + proton + octadecenoate (n-C18:1)  (cytosol)
   Genes: BN1938_RS02545

123. Lysophospholipase L2 (2-acylglycerophosphoglycerol, n-C12:0), EC 3.1.1.5
   2-Acyl-sn-glycero-3-phosphoglycerol (n-C12:0) + Water -> laurate + Glycerophosphoglycerol + proton  (cytosol)
   Genes: BN1938_RS02545

124. Lysophospholipase L2 (2-acylglycerophosphoglycerol, n-C14:0), EC 3.1.1.5
   2-Acyl-sn-glycero-3-phosphoglycerol (n-C14:0) + Water -> Glycerophosphoglycerol + proton + tetradecanoate (n-C14:0)  (cytosol)
   Genes: BN1938_RS02545

125. Lysophospholipase L2 (2-acylglycerophosphoglycerol, n-C14:1), EC 3.1.1.5
   2-Acyl-sn-glycero-3-phosphoglycerol (n-C14:1) + Water -> Glycerophosphoglycerol + proton + tetradecenoate (n-C14:1)  (cytosol)
   Genes: BN1938_RS02545

126. Lysophospholipase L2 (2-acylglycerophosphoglycerol, n-C16:0), EC 3.1.1.5
   2-Acyl-sn-glycero-3-phosphoglycerol (n-C16:0) + Water -> Glycerophosphoglycerol + proton + Hexadecanoate (n-C16:0)  (cytosol)
   Genes: BN1938_RS02545

127. Lysophospholipase L2 (2-acylglycerophosphoglycerol, n-C16:1), EC 3.1.1.5
   2-Acyl-sn-glycero-3-phosphoglycerol (n-C16:1) + Water -> Glycerophosphoglycerol + proton + Hexadecenoate (n-C16:1)  (cytosol)
   Genes: BN1938_RS02545

128. Lysophospholipase L2 (2-acylglycerophosphoglycerol, n-C18:0), EC 3.1.1.5
   2-Acyl-sn-glycero-3-phosphoglycerol (n-C18:0) + Water -> Glycerophosphoglycerol + proton + octadecanoate (n-C18:0)  (cytosol)
   Genes: BN1938_RS02545

129. Lysophospholipase L2 (2-acylglycerophosphoglycerol, n-C18:1), EC 3.1.1.5
   2-Acyl-sn-glycero-3-phosphoglycerol (n-C18:1) + Water -> Glycerophosphoglycerol + proton + octadecenoate (n-C18:1)  (cytosol)
   Genes: BN1938_RS02545

130. Malonyl-ACP synthase
   Acetoacetyl-ACP + Carbon dioxide + Coenzyme A -> Acetyl-CoA + proton + Malonyl-[acyl-carrier protein]  (cytosol)
   Genes: BN1938_RS17865

Subsystem: Glycerophospholipid metabolism